Degradation of aromatic compounds - Halorhodospira halophila
KEGG pathway hha01220
Organism: Halorhodospira halophila (Prokaryotes > Bacteria > other Gammaproteobacteria > Halorhodospira)
Projected from a reference pathway through KEGG orthologs, so not all of it need apply to this organism.
Class: Pathway map

Microorganisms are known to be capable of degrading diverse chemical substances including man-made chemicals in the environment that are mostly aromatic compounds. This diagram illustrates combination patterns of reaction modules for biodegradation of aromatic compounds, consisting of three main types of ring dihydroxylation modules, followed by meta- or ortho-cleavage modules, together with an optional preprocessing module for converting methyl group to carboxyl group on the aromatic ring.

## Reactions
* Phenol => 4-Hydroxybenzoate. 4-Hydroxybenzoate <=> Phenol + CO2 (R01238, EC 4.1.1.61). Catalysed by flavin prenyltransferase: Hhal_2008.
